Pathway: Tryptophan metabolism - Halomicrobium mukohataei JP60
KEGG pathway halz00380
Organism: Halomicrobium mukohataei JP60 (Prokaryotes > Archaea > Methanobacteriota > Halomicrobium)
Projected from a reference pathway through KEGG orthologs, so not all of it need apply to this organism.
Class: Metabolism > Amino acid metabolism

Reactions
3-Hydroxyanthranilate => Cinnavalininate. 2 3-Hydroxyanthranilate + 4 Oxygen <=> Cinnavalininate + 2 Superoxide + 2 Hydrogen peroxide + 2 H+ (R02670, EC 1.11.1.21). Catalysed by catalase-peroxidase: katG (E5139_06885).
Indole-3-acetaldehyde => Indole-3-acetate. Indole-3-acetaldehyde + NAD+ + H2O <=> Indole-3-acetate + NADH + H+ (R02678, EC 1.2.1.3). Catalysed by aldehyde dehydrogenase (NAD+): E5139_14845.
2-Oxoadipate => Glutaryl-CoA. 2-Oxoadipate + CoA + NAD+ <=> Glutaryl-CoA + CO2 + NADH + H+ (R01933, EC 1.2.1.-). Catalysed by dihydrolipoyl dehydrogenase: lpdA (E5139_08085).
Glutaryl-CoA => Crotonoyl-CoA. Glutaryl-CoA + Electron-transferring flavoprotein <=> Crotonoyl-CoA + Reduced electron-transferring flavoprotein + CO2 (R02488, EC 1.3.8.6). Catalysed by glutaryl-CoA dehydrogenase: E5139_08775.
Acetoacetyl-CoA => Acetyl-CoA. 2 Acetyl-CoA <=> CoA + Acetoacetyl-CoA (R00238, EC 2.3.1.9). Catalysed by acetyl-CoA C-acetyltransferase: E5139_01335, E5139_14560.
5-Hydroxyindoleacetaldehyde => 5-Hydroxyindoleacetate. 5-Hydroxyindoleacetaldehyde + NAD+ + H2O <=> 5-Hydroxyindoleacetate + H+ + NADH (R04903, EC 1.2.1.3). Catalysed by aldehyde dehydrogenase (NAD+): E5139_14845.
